AGORA2 Roseburia nov ERR1022344: Peptide metabolism
Organism: Roseburia nov ERR1022344
18 reactions and 3 genes.

1. Hydrolysis of L-alanyl-L-aspartate (ALAASP1c), EC 3.4.11.23
   L-alanyl-L-aspartate + H2O ⇌ L-alanine + L-aspartate  (cytosol)
   Genes: (ERR1022344.contigs.RAST.CDS.2262 or ERR1022344.contigs.RAST.CDS.2658) or ERR1022344.contigs.RAST.CDS.2020

2. Hydrolysis of L-alanyl-L-glutamine (ALAGLN1c), EC 3.4.11.23
   L-alanyl-L-glutamine + H2O ⇌ L-alanine + L-glutamine  (cytosol)
   Genes: (ERR1022344.contigs.RAST.CDS.2262 or ERR1022344.contigs.RAST.CDS.2658) or ERR1022344.contigs.RAST.CDS.2020

3. Hydrolysis of L-alanyl-L-glutamate (ALAGLU1c), EC 3.4.11.23
   L-alanyl-L-glutamate + H2O ⇌ L-alanine + L-glutamate  (cytosol)
   Genes: (ERR1022344.contigs.RAST.CDS.2658 or ERR1022344.contigs.RAST.CDS.2262) or ERR1022344.contigs.RAST.CDS.2020

4. Hydrolysis of L-alanylglycine (ALAGLY1c), EC 3.4.11.23
   L-alanylglycine + H2O ⇌ L-alanine + Glycine  (cytosol)
   Genes: (ERR1022344.contigs.RAST.CDS.2262 or ERR1022344.contigs.RAST.CDS.2658) or ERR1022344.contigs.RAST.CDS.2020

5. Hydrolysis of L-alanyl-L-histidine (ALAHIS1c), EC 3.4.11.23
   L-alanyl-L-histidine + H2O ⇌ L-alanine + L-histidine  (cytosol)
   Genes: (ERR1022344.contigs.RAST.CDS.2262 or ERR1022344.contigs.RAST.CDS.2658) or ERR1022344.contigs.RAST.CDS.2020

6. Hydrolysis of L-alanyl-L-leucine (ALALEU1c), EC 3.4.11.23
   L-alanyl-L-leucine + H2O ⇌ L-alanine + L-leucine  (cytosol)
   Genes: (ERR1022344.contigs.RAST.CDS.2658 or ERR1022344.contigs.RAST.CDS.2262) or ERR1022344.contigs.RAST.CDS.2020

7. Hydrolysis of L-alanyl-L-threonine (ALATHR1c), EC 3.4.11.23
   L-alanyl-L-threonine + H2O ⇌ L-alanine + L-threonine  (cytosol)
   Genes: (ERR1022344.contigs.RAST.CDS.2262 or ERR1022344.contigs.RAST.CDS.2658) or ERR1022344.contigs.RAST.CDS.2020

8. Hydrolysis of L-methionyl-L-alanine (METALA1c), EC 3.4.11.23
   H2O + L-methionyl-L-alanine ⇌ L-alanine + L-methionine  (cytosol)
   Genes: (ERR1022344.contigs.RAST.CDS.2658 or ERR1022344.contigs.RAST.CDS.2262) or ERR1022344.contigs.RAST.CDS.2020

9. Hydrolysis of Glycyl-L-methionine (GLYMET1c), EC 3.4.11.23
   Glycyl-L-methionine + H2O ⇌ Glycine + L-methionine  (cytosol)
   Genes: (ERR1022344.contigs.RAST.CDS.2262 or ERR1022344.contigs.RAST.CDS.2658) or ERR1022344.contigs.RAST.CDS.2020

10. Hydrolysis of Glycyl-L-asparagine (GLYASN1c), EC 3.4.11.23
   Glycyl-L-asparagine + H2O ⇌ L-asparagine + Glycine  (cytosol)
   Genes: (ERR1022344.contigs.RAST.CDS.2658 or ERR1022344.contigs.RAST.CDS.2262) or ERR1022344.contigs.RAST.CDS.2020

11. Hydrolysis of Glycyl-L-aspartate (GLYASP1c), EC 3.4.11.23
   Glycyl-L-aspartate + H2O ⇌ L-aspartate + Glycine  (cytosol)
   Genes: (ERR1022344.contigs.RAST.CDS.2262 or ERR1022344.contigs.RAST.CDS.2658) or ERR1022344.contigs.RAST.CDS.2020

12. Hydrolysis of Glycyl-L-glutamine (GLYGLN1c), EC 3.4.11.23
   Glycyl-L-glutamine + H2O ⇌ L-glutamine + Glycine  (cytosol)
   Genes: (ERR1022344.contigs.RAST.CDS.2262 or ERR1022344.contigs.RAST.CDS.2658) or ERR1022344.contigs.RAST.CDS.2020

13. Hydrolysis of Glycyl-L-glutamate (GLYGLU1c), EC 3.4.11.23
   Glycyl-L-glutamate + H2O ⇌ L-glutamate + Glycine  (cytosol)
   Genes: (ERR1022344.contigs.RAST.CDS.2262 or ERR1022344.contigs.RAST.CDS.2658) or ERR1022344.contigs.RAST.CDS.2020

14. Hydrolysis of Glycylleucine (GLYLEUHYDROc), EC 3.4.11.2
   Glycylleucine + H2O ⇌ Glycine + L-leucine  (cytosol)
   Genes: (ERR1022344.contigs.RAST.CDS.2658 or ERR1022344.contigs.RAST.CDS.2262) or ERR1022344.contigs.RAST.CDS.2020

15. Hydrolysis of Glycylphenylalanine (GLYPHEHYc), EC 3.4.11.2
   Glycylphenylalanine + H2O ⇌ Glycine + L-phenylalanine  (cytosol)
   Genes: (ERR1022344.contigs.RAST.CDS.2658 or ERR1022344.contigs.RAST.CDS.2262) or ERR1022344.contigs.RAST.CDS.2020

16. Hydrolysis of Prolylglycine (GLYPROPRO1c), EC 3.4.13.18
   Glycylproline + H2O ⇌ Glycine + L-proline  (cytosol)
   Genes: (ERR1022344.contigs.RAST.CDS.2658 or ERR1022344.contigs.RAST.CDS.2262) or ERR1022344.contigs.RAST.CDS.2020

17. Hydrolysis of Glycyl-L-tyrosine (GLYTYR1c), EC 3.4.11.23
   Glycyl-L-tyrosine + H2O ⇌ Glycine + L-tyrosine  (cytosol)
   Genes: (ERR1022344.contigs.RAST.CDS.2658 or ERR1022344.contigs.RAST.CDS.2262) or ERR1022344.contigs.RAST.CDS.2020

18. Gly-Cys aminopeptidase (AMPTASEGC)
   Gly-Cys + H2O → L-cysteine + Glycine  (cytosol)
   Genes: (ERR1022344.contigs.RAST.CDS.2262 or ERR1022344.contigs.RAST.CDS.2658) or ERR1022344.contigs.RAST.CDS.2020

Genes: ERR1022344.contigs.RAST.CDS.2262, ERR1022344.contigs.RAST.CDS.2658, ERR1022344.contigs.RAST.CDS.2020